Propanoate metabolism - Stutzerimonas stutzeri DSM 4166
KEGG pathway psr00640
Organism: Stutzerimonas stutzeri DSM 4166 (Prokaryotes > Bacteria > other Gammaproteobacteria > Stutzerimonas)
Projected from a reference pathway through KEGG orthologs, so not all of it need apply to this organism.
Class: Metabolism > Carbohydrate metabolism

## Methylcitrate cycle (module M00982, complete in this genome)
1) Oxaloacetate + Propanoyl-CoA <=> 2-Methylcitrate. 2-Methylcitrate + CoA <=> Propanoyl-CoA + Oxaloacetate + H2O (R00931, EC 2.3.3.5). Catalysed by 2-methylcitrate synthase: prpC (PSTAA_2066).
2) 2-Methylcitrate => 2-Methyl-trans-aconitate. 2-Methylcitrate <=> 2-Methyl-trans-aconitate + H2O (R11263, EC 4.2.1.117). Catalysed by 2-methylcitrate dehydratase (2-methyl-trans-aconitate forming): PSTAA_2067.
3) 2-Methyl-trans-aconitate <=> (Z)-But-2-ene-1,2,3-tricarboxylate (R11264, EC 5.3.3.-). Catalysed by 2-methylaconitate isomerase: PSTAA_2068.
4) (Z)-But-2-ene-1,2,3-tricarboxylate <=> (2S,3R)-3-Hydroxybutane-1,2,3-tricarboxylate. (2S,3R)-3-Hydroxybutane-1,2,3-tricarboxylate <=> (Z)-But-2-ene-1,2,3-tricarboxylate + H2O (R04425, EC 4.2.1.99). Catalysed by aconitate hydratase 2 / 2-methylisocitrate dehydratase: acnB (PSTAA_2077).
5) (2S,3R)-3-Hydroxybutane-1,2,3-tricarboxylate <=> Succinate. (2S,3R)-3-Hydroxybutane-1,2,3-tricarboxylate <=> Pyruvate + Succinate (R00409, EC 4.1.3.30). Catalysed by methylisocitrate lyase: prpB (PSTAA_2065).
6) Succinate => Fumarate. Quinone + Succinate <=> Hydroquinone + Fumarate (R02164, EC 1.3.5.1). Catalysed by succinate dehydrogenase flavoprotein subunit: sdhA (PSTAA_1899); succinate dehydrogenase iron-sulfur subunit: sdhB (PSTAA_1900); succinate dehydrogenase cytochrome b subunit: sdhC (PSTAA_1897); succinate dehydrogenase membrane anchor subunit: sdhD (PSTAA_1898).
7) Fumarate => (S)-Malate. (S)-Malate <=> Fumarate + H2O (R01082, EC 4.2.1.2). Catalysed by fumarate hydratase, class I: PSTAA_1108; fumarate hydratase, class II: fumC-2 (PSTAA_1711).
8) (S)-Malate => Oxaloacetate. (S)-Malate + Quinone <=> Oxaloacetate + Hydroquinone (R00361, EC 1.1.5.4). Catalysed by malate dehydrogenase (quinone): mqoB (PSTAA_1064).

## Further reactions
* Propanoyl-CoA <=> Propenoyl-CoA. Electron-transferring flavoprotein + Propanoyl-CoA <=> Reduced electron-transferring flavoprotein + Propenoyl-CoA (R04432, EC 1.3.8.1). Catalysed by butyryl-CoA dehydrogenase: PSTAA_1941.
* Propenoyl-CoA <=> 3-Hydroxypropionyl-CoA. 3-Hydroxypropionyl-CoA <=> Propenoyl-CoA + H2O (R03045, EC 4.2.1.17). Catalysed by enoyl-CoA hydratase: fadB1x (PSTAA_1948); 3-hydroxyacyl-CoA dehydrogenase / enoyl-CoA hydratase / 3-hydroxybutyryl-CoA epimerase / enoyl-CoA isomerase: fadB (PSTAA_1740).
* 3-Oxopropanoate => Acetyl-CoA. 3-Oxopropanoate + CoA + NAD+ <=> Acetyl-CoA + CO2 + NADH + H+ (R00705, EC 1.2.1.18, 1.2.1.27). Catalysed by malonate-semialdehyde dehydrogenase (acetylating) / methylmalonate-semialdehyde dehydrogenase: mmsA-2 (PSTAA_1949), mmsA-1 (PSTAA_0548).
* 3-Oxopropanoate => Acetyl-CoA. 3-Oxopropanoate + CoA + NADP+ <=> Acetyl-CoA + CO2 + NADPH + H+ (R00706, EC 1.2.1.18). Catalysed by malonate-semialdehyde dehydrogenase (acetylating) / methylmalonate-semialdehyde dehydrogenase: mmsA-2, mmsA-1.
* Propanoyl-CoA <=> Propionyladenylate. Propionyladenylate + CoA <=> AMP + Propanoyl-CoA (R00926, EC 6.2.1.1). Catalysed by acetyl-CoA synthetase: acsA (PSTAA_1737).
* Propionyladenylate <=> Propanoate. ATP + Propanoate <=> Diphosphate + Propionyladenylate (R01354, EC 6.2.1.1). Catalysed by acetyl-CoA synthetase: acsA.
* Propanoyl phosphate <=> Propanoyl-CoA. Propanoyl-CoA + Orthophosphate <=> Propanoyl phosphate + CoA (R00921, EC 2.3.1.8). Catalysed by phosphate acetyltransferase: pta (PSTAA_1087).
* Enzyme N6-(dihydrolipoyl)lysine => Enzyme N6-(lipoyl)lysine. Enzyme N6-(dihydrolipoyl)lysine + NAD+ <=> Enzyme N6-(lipoyl)lysine + NADH + H+ (R07618, EC 1.8.1.4). Catalysed by dihydrolipoyl dehydrogenase: lpdG (PSTAA_1903).
* Propanoate <=> Propanoyl phosphate. ATP + Propanoate <=> ADP + Propanoyl phosphate (R01353, EC 2.7.2.1). Catalysed by acetate kinase: PSTAA_1088.
* Propenoyl-CoA => Propanoyl-CoA. Propanoyl-CoA + NADP+ <=> Propenoyl-CoA + NADPH + H+ (R00919, EC 1.3.1.-). Catalysed by acrylyl-CoA reductase (NADPH): PSTAA_2266.
* 3-Oxopropanoate <=> beta-Alanine. L-Alanine + 3-Oxopropanoate <=> Pyruvate + beta-Alanine (R00907, EC 2.6.1.18). Catalysed by beta-alanine--pyruvate transaminase: PSTAA_0047.
* Acetyl-CoA => Malonyl-CoA. ATP + Acetyl-CoA + HCO3- <=> ADP + Orthophosphate + Malonyl-CoA (R00742, EC 6.4.1.2). Catalysed by acetyl-CoA carboxylase, biotin carboxylase subunit: accC (PSTAA_3437); acetyl-CoA carboxylase carboxyl transferase subunit alpha: accA (PSTAA_1576); acetyl-CoA carboxylase carboxyl transferase subunit beta: accD (PSTAA_1798); acetyl-CoA carboxylase biotin carboxyl carrier protein: accB (PSTAA_3436).
* (S)-Methylmalonate semialdehyde => Propanoyl-CoA. (S)-Methylmalonate semialdehyde + CoA + NAD+ <=> Propanoyl-CoA + CO2 + NADH + H+ (R00935, EC 1.2.1.27). Catalysed by malonate-semialdehyde dehydrogenase (acetylating) / methylmalonate-semialdehyde dehydrogenase: mmsA-2, mmsA-1.
* Succinate <=> Succinyl-CoA. ATP + Succinate + CoA <=> ADP + Orthophosphate + Succinyl-CoA (R00405, EC 6.2.1.5). Catalysed by succinyl-CoA synthetase alpha subunit: sucD (PSTAA_1905); succinyl-CoA synthetase beta subunit: sucC (PSTAA_1904).

## Modules complete in this genome
* Methylcitrate cycle (M00982)
